E_rectale_ATCC33656 (cumbof/muODE): sulfate activation for sulfonation
Organism: an organism or community that the file does not name
4 reactions and 2 genes.

reaction | equation | compartment | EC | gene rule | PMID
ATP:sulfate adenylyltransferase | ATP + Sulfate <=> PPi + APS | cytosol | 2.7.7.4 | NC_012781_1_2184 and NC_012781_1_2185 | -
ATP:adenylylsulfate 3'-phosphotransferase | ATP + APS => H+ + ADP + 3-phosphoadenylylsulfate | cytosol | 2.7.1.25 | NC_012781_1_2184 | -
ATP:selenate adenylyltransferase | ATP + Selenate => PPi + H+ + Adenylylselenate | cytosol | 2.7.7.4 | NC_012781_1_2184 and NC_012781_1_2185 | -
ATP:adenylylsulfate 3'-phosphotransferase | ATP + Adenylylselenate => H+ + ADP + 3'-Phosphoadenylylselenate | cytosol | 2.7.1.25 | NC_012781_1_2184 | -